Organism: Homo sapiens
Category: Metabolic

Summary:
A triglyceride (TG, triacylglycerol, TAG, or triacylglyceride) is an ester derived from glycerol and three fatty acids. Triglycerides are the main constituents of body fat in humans and other animals, as well as vegetable fat. They are also present in the blood to enable the bidirectional transference of adipose fat and blood glucose from the liver, and are a major component of human skin oils. (Wikipedia) De novo biosynthesis of triglycerides is also known as the phosphatidic acid pathway, and it is mainly associated with the liver and adipose tissue. All membrane-localized enzymes are coloured dark green in the image. First, dihydroxyacetone phosphate (or glycerone phosphate) from glycolysis is used by the cytosolic enzyme glycerol-3-phosphate dehydrogenase [NAD(+)] to synthesize sn-glycerol 3-phosphate. Second, the mitochondrial outer membrane enzyme glycerol-3-phosphate acyltransferase esterifies an acyl-group to the sn-1 position of sn-glycerol 3-phosphate to form 1-acyl-sn-glycerol 3-phosphate (lysophosphatidic acid or LPA). The next three steps are localized to the endoplasmic reticulum membrane. The enzyme 1-acyl-sn-glycerol-3-phosphate acyltransferase converts LPA into phosphatidic acid (1,2-diacyl-sn-glycerol 3-phosphate) by esterifying an acyl-group to the sn-2 position of the glycerol backbone. Next, magnesium-dependent phosphatidate phosphatase catalyzes the conversion of phosphatidic acid into diacylglycerol. Last, the enzyme diacylglycerol O-acyltransferase synthesizes triacylglycerol from diacylglycerol and a fatty acyl-CoA.

Reactions:
1. NADH + Dihydroxyacetone phosphate + Hydrogen Ion => NAD + Glycerol 3-phosphate; catalysed by Glycerol-3-phosphate dehydrogenase [NAD(+)], cytoplasmic (GPD1)
2. Heneicosanoyl-CoA + Glycerol 3-phosphate => Coenzyme A + LPA(21:0/0:0); catalysed by Glycerol-3-phosphate acyltransferase 1, mitochondrial (GPAM)
3. LPA(21:0/0:0) + Octanoyl-CoA => Coenzyme A + PA(21:0/8:0); catalysed by 1-acyl-sn-glycerol-3-phosphate acyltransferase alpha (AGPAT1)
4. Water + PA(21:0/8:0) => DG(21:0/8:0/0:0) + Phosphate; catalysed by Phosphatidate phosphatase LPIN1 (LPIN1)
5. DG(21:0/8:0/0:0) + Octanoyl-CoA => Coenzyme A + TG(21:0/8:0/8:0); catalysed by Diacylglycerol O-acyltransferase 1 (DGAT1)

Linked pathways:
Glycolysis via Dihydroxyacetone phosphate

Proteins:
Glycerol-3-phosphate acyltransferase 1, mitochondrial (GPAM, Q9HCL2); Glycerol-3-phosphate dehydrogenase [NAD(+)], cytoplasmic (GPD1, P21695); 1-acyl-sn-glycerol-3-phosphate acyltransferase alpha (AGPAT1, Q99943); Diacylglycerol O-acyltransferase 1 (DGAT1, O75907); Phosphatidate phosphatase LPIN1 (LPIN1, Q14693)

Metabolites:
Coenzyme A; DG(21:0/8:0/0:0); Dihydroxyacetone phosphate; Glycerol 3-phosphate; Heneicosanoyl-CoA; Hydrogen Ion; LPA(21:0/0:0); NAD; NADH; Octanoyl-CoA; PA(21:0/8:0); Phosphate; TG(21:0/8:0/8:0); Water

References:
PMID 18238778, PMID 21873652, PMID 16214399, PMID 8944226, PMID 24549054, PMID 7772607, PMID 14702039, PMID 17974005

Pathway: De Novo Triacylglycerol Biosynthesis TG(21:0/8:0/8:0) (SMP0026389, PW027264)